Pathway: Carbon metabolism - Pseudomonas aeruginosa PAO1-VE13
KEGG pathway paev01200
Organism: Pseudomonas aeruginosa PAO1-VE13 (Prokaryotes > Bacteria > other Gammaproteobacteria > Pseudomonas)
The steps and any description are KEGG's general ones. This genome's genes are matched to them by orthology.
Class: Pathway map

Carbon metabolism is the most basic aspect of life. This map presents an overall view of central carbon metabolism, where the number of carbons is shown for each compound denoted by a circle, excluding a cofactor (CoA, CoM, THF, or THMPT) that is replaced by an asterisk. The map contains carbon utilization pathways of glycolysis (map00010), pentose phosphate pathway (map00030), and citrate cycle (map00020), and six known carbon fixation pathways (map00710 and map00720) as well as some pathways of methane metabolism (map00680). The six carbon fixation pathways are: (1) reductive pentose phosphate cycle (Calvin cycle) in plants and cyanobacteria that perform oxygenic photosynthesis, (2) reductive citrate cycle in photosynthetic green sulfur bacteria and some chemolithoautotrophs, (3) 3-hydroxypropionate bi-cycle in photosynthetic green nonsulfur bacteria, two variants of 4-hydroxybutyrate pathways in Crenarchaeota called (4) hydroxypropionate-hydroxybutyrate cycle and (5) dicarboxylate-hydroxybutyrate cycle, and (6) reductive acetyl-CoA pathway in methanogenic bacteria.

Citrate cycle (TCA cycle, Krebs cycle) (module M00009, complete in this genome):
Step 1: Acetyl-CoA + Oxaloacetate <=> Citrate. Citrate + CoA <=> Acetyl-CoA + H2O + Oxaloacetate (R00351, EC 2.3.3.1, 2.3.3.5). Catalysed by citrate synthase: gltA (N297_1625); 2-methylcitrate synthase: N297_822.
Step 2: Citrate => Isocitrate. Citrate <=> cis-Aconitate + H2O (R01325, EC 4.2.1.3). Catalysed by aconitate hydratase 2 / 2-methylisocitrate dehydratase: acnB (N297_1835); aconitate hydratase A / 2-methylisocitrate dehydratase: acnA (N297_1606). Then: Isocitrate <=> cis-Aconitate + H2O (R01900, EC 4.2.1.3). Catalysed by aconitate hydratase 2 / 2-methylisocitrate dehydratase: acnB; aconitate hydratase A / 2-methylisocitrate dehydratase: acnA. Alternatively: Citrate <=> Isocitrate (R01324, EC 4.2.1.3). Catalysed by aconitate hydratase 2 / 2-methylisocitrate dehydratase: acnB; aconitate hydratase A / 2-methylisocitrate dehydratase: acnA.
Step 3: Isocitrate => 2-Oxoglutarate. Isocitrate + NADP+ <=> Oxalosuccinate + NADPH + H+ (R01899, EC 1.1.1.42). Catalysed by isocitrate dehydrogenase: icd (N297_2703), N297_2704. Then: Oxalosuccinate <=> 2-Oxoglutarate + CO2 (R00268, EC 1.1.1.42). Catalysed by isocitrate dehydrogenase: icd, N297_2704. Alternatively: Isocitrate + NADP+ <=> 2-Oxoglutarate + CO2 + NADPH + H+ (R00267, EC 1.1.1.42). Catalysed by isocitrate dehydrogenase: icd, N297_2704.
Step 4: 2-Oxoglutarate + Enzyme N6-(lipoyl)lysine => [Dihydrolipoyllysine-residue succinyltransferase] S-succinyldihydrolipoyllysine. 2-Oxoglutarate + Thiamin diphosphate <=> 3-Carboxy-1-hydroxypropyl-ThPP + CO2 (R00621, EC 1.2.4.2). Catalysed by 2-oxoglutarate dehydrogenase E1 component: sucA (N297_1630). Then: 3-Carboxy-1-hydroxypropyl-ThPP + Enzyme N6-(lipoyl)lysine <=> [Dihydrolipoyllysine-residue succinyltransferase] S-succinyldihydrolipoyllysine + Thiamin diphosphate (R03316, EC 1.2.4.2). Catalysed by 2-oxoglutarate dehydrogenase E1 component: sucA. Alternatively: 2-Oxoglutarate + Enzyme N6-(lipoyl)lysine <=> [Dihydrolipoyllysine-residue succinyltransferase] S-succinyldihydrolipoyllysine + CO2 (R01700, EC 1.2.4.2). Catalysed by 2-oxoglutarate dehydrogenase E1 component: sucA.
Step 5: [Dihydrolipoyllysine-residue succinyltransferase] S-succinyldihydrolipoyllysine => Succinyl-CoA + Enzyme N6-(dihydrolipoyl)lysine. Succinyl-CoA + Enzyme N6-(dihydrolipoyl)lysine <=> CoA + [Dihydrolipoyllysine-residue succinyltransferase] S-succinyldihydrolipoyllysine (R02570, EC 2.3.1.61). Catalysed by 2-oxoglutarate dehydrogenase E2 component (dihydrolipoamide succinyltransferase): sucB (N297_1631).
Step 6: Enzyme N6-(dihydrolipoyl)lysine => Enzyme N6-(lipoyl)lysine. Enzyme N6-(dihydrolipoyl)lysine + NAD+ <=> Enzyme N6-(lipoyl)lysine + NADH + H+ (R07618, EC 1.8.1.4). Catalysed by dihydrolipoyl dehydrogenase: lpdA (N297_1632), lpdA (N297_2323), lpdA (N297_4998).
Step 7: Succinyl-CoA <=> Succinate. ATP + Succinate + CoA <=> ADP + Orthophosphate + Succinyl-CoA (R00405, EC 6.2.1.5). Catalysed by succinyl-CoA synthetase alpha subunit: sucD (N297_1634); succinyl-CoA synthetase beta subunit: sucC (N297_1633). Alternatively: Succinyl-CoA + Acetate <=> Acetyl-CoA + Succinate (R10343, EC 2.8.3.18). Catalysed by succinyl-CoA:acetate CoA-transferase: N297_5633.
Step 8: Succinate <=> Fumarate. Quinone + Succinate <=> Hydroquinone + Fumarate (R02164, EC 1.3.5.1). Catalysed by succinate dehydrogenase flavoprotein subunit: sdhA (N297_1628); succinate dehydrogenase iron-sulfur subunit: N297_1629; succinate dehydrogenase cytochrome b subunit: sdhC (N297_1626); succinate dehydrogenase membrane anchor subunit: sdhD (N297_1627).
Step 9: Fumarate <=> (S)-Malate. (S)-Malate <=> Fumarate + H2O (R01082, EC 4.2.1.2). Catalysed by fumarate hydratase, class I: N297_4475; fumarate hydratase, class II: N297_4616, fumC (N297_881).
Step 10: (S)-Malate => Oxaloacetate. (S)-Malate + Quinone <=> Oxaloacetate + Hydroquinone (R00361, EC 1.1.5.4). Catalysed by malate dehydrogenase (quinone): mqo (N297_3575), mqo (N297_4795).

Methylcitrate cycle (module M00982, complete in this genome):
Step 1: Oxaloacetate + Propanoyl-CoA <=> 2-Methylcitrate. 2-Methylcitrate + CoA <=> Propanoyl-CoA + Oxaloacetate + H2O (R00931, EC 2.3.3.5). Catalysed by 2-methylcitrate synthase: N297_822.
Step 2: 2-Methylcitrate => 2-Methyl-trans-aconitate. 2-Methylcitrate <=> 2-Methyl-trans-aconitate + H2O (R11263, EC 4.2.1.117). Catalysed by 2-methylcitrate dehydratase (2-methyl-trans-aconitate forming): acnD (N297_821).
Step 3: 2-Methyl-trans-aconitate <=> (Z)-But-2-ene-1,2,3-tricarboxylate (R11264, EC 5.3.3.-). Catalysed by 2-methylaconitate isomerase: prpF (N297_820).
- Alternative to steps 2-3: 2-Methylcitrate => (Z)-But-2-ene-1,2,3-tricarboxylate. 2-Methylcitrate <=> (Z)-But-2-ene-1,2,3-tricarboxylate + H2O (R04424, EC 4.2.1.79). Catalysed by 2-methylcitrate dehydratase: prpD (N297_818).
Step 4: (Z)-But-2-ene-1,2,3-tricarboxylate <=> (2S,3R)-3-Hydroxybutane-1,2,3-tricarboxylate. (2S,3R)-3-Hydroxybutane-1,2,3-tricarboxylate <=> (Z)-But-2-ene-1,2,3-tricarboxylate + H2O (R04425, EC 4.2.1.99). Catalysed by aconitate hydratase 2 / 2-methylisocitrate dehydratase: acnB; aconitate hydratase A / 2-methylisocitrate dehydratase: acnA.
Step 5: (2S,3R)-3-Hydroxybutane-1,2,3-tricarboxylate <=> Succinate. (2S,3R)-3-Hydroxybutane-1,2,3-tricarboxylate <=> Pyruvate + Succinate (R00409, EC 4.1.3.30). Catalysed by isocitrate/methylisocitrate lyase: N297_2714; methylisocitrate lyase: prpB (N297_823).
Step 6: Succinate <=> Fumarate. Reaction R02164 (sdhA, N297_1629, sdhC, sdhD), as in step 8 of module M00009.
Step 7: Fumarate <=> (S)-Malate. Reaction R01082 (N297_4475, N297_4616, fumC), as in step 9 of module M00009.
Step 8: (S)-Malate => Oxaloacetate. Reaction R00361 (mqo), as in step 10 of module M00009.

Glycolysis, core module involving three-carbon compounds (module M00002, complete in this genome):
Step 1: Glycerone phosphate <=> D-Glyceraldehyde 3-phosphate. D-Glyceraldehyde 3-phosphate <=> Glycerone phosphate (R01015, EC 5.3.1.1). Catalysed by triosephosphate isomerase (TIM): tpiA (N297_4913).
Step 2: D-Glyceraldehyde 3-phosphate <=> 3-Phospho-D-glyceroyl phosphate. D-Glyceraldehyde 3-phosphate + Orthophosphate + NAD+ <=> 3-Phospho-D-glyceroyl phosphate + NADH + H+ (R01061, EC 1.2.1.12). Catalysed by glyceraldehyde 3-phosphate dehydrogenase (phosphorylating): gap (N297_3107), gap (N297_3306).
Step 3: 3-Phospho-D-glyceroyl phosphate <=> 3-Phospho-D-glycerate. ATP + 3-Phospho-D-glycerate <=> ADP + 3-Phospho-D-glyceroyl phosphate (R01512, EC 2.7.2.3). Catalysed by phosphoglycerate kinase: pgk (N297_565).
Step 4: 3-Phospho-D-glycerate <=> 2-Phospho-D-glycerate. 2-Phospho-D-glycerate <=> 3-Phospho-D-glycerate (R01518, EC 5.4.2.12). Catalysed by 2,3-bisphosphoglycerate-independent phosphoglycerate mutase: gpmI (N297_5304).
Step 5: 2-Phospho-D-glycerate <=> Phosphoenolpyruvate. 2-Phospho-D-glycerate <=> Phosphoenolpyruvate + H2O (R00658, EC 4.2.1.11). Catalysed by enolase 1/2/3: eno (N297_3759).
Step 6: Phosphoenolpyruvate => Pyruvate. ATP + Pyruvate <=> ADP + Phosphoenolpyruvate (R00200, EC 2.7.1.40). Catalysed by pyruvate kinase: pyk (N297_1540), pyk (N297_4471).

Pentose phosphate pathway, non-oxidative phase, fructose-6P => ribose-5P (module M00007, complete in this genome):
Step 1: D-Fructose 6-phosphate + D-Glyceraldehyde 3-phosphate <=> D-Erythrose 4-phosphate + D-Xylulose 5-phosphate (R01067, EC 2.2.1.1). Catalysed by transketolase: tkt (N297_561).
Step 2: D-Erythrose 4-phosphate + D-Fructose 6-phosphate <=> Sedoheptulose 7-phosphate + D-Glyceraldehyde 3-phosphate. Sedoheptulose 7-phosphate + D-Glyceraldehyde 3-phosphate <=> D-Erythrose 4-phosphate + D-Fructose 6-phosphate (R08575, EC 2.2.1.2). Catalysed by transaldolase: tal (N297_2896).
Step 3: Sedoheptulose 7-phosphate + D-Glyceraldehyde 3-phosphate <=> D-Ribose 5-phosphate + D-Xylulose 5-phosphate (R01641, EC 2.2.1.1). Catalysed by transketolase: tkt.
Step 4: D-Xylulose 5-phosphate <=> D-Ribulose 5-phosphate. D-Ribulose 5-phosphate <=> D-Xylulose 5-phosphate (R01529, EC 5.1.3.1). Catalysed by ribulose-phosphate 3-epimerase: rpe (N297_622).
Step 5: D-Ribulose 5-phosphate <=> D-Ribose 5-phosphate. D-Ribose 5-phosphate <=> D-Ribulose 5-phosphate (R01056, EC 5.3.1.6). Catalysed by ribose 5-phosphate isomerase A: rpiA (N297_338).

Entner-Doudoroff pathway, glucose-6P => glyceraldehyde-3P + pyruvate (module M00008, complete in this genome):
Step 1: beta-D-Glucose 6-phosphate => D-Glucono-1,5-lactone 6-phosphate. beta-D-Glucose 6-phosphate + NADP+ <=> D-Glucono-1,5-lactone 6-phosphate + NADPH + H+ (R02736, EC 1.1.1.363, 1.1.1.49). Catalysed by glucose-6-phosphate 1-dehydrogenase: zwf (N297_3294), zwf (N297_5626).
Step 2: D-Glucono-1,5-lactone 6-phosphate => 6-Phospho-D-gluconate. D-Glucono-1,5-lactone 6-phosphate + H2O <=> 6-Phospho-D-gluconate (R02035, EC 3.1.1.31). Catalysed by 6-phosphogluconolactonase: pgl (N297_3293); 6-phosphogluconolactonase: N297_4336.
Step 3: 6-Phospho-D-gluconate => 2-Dehydro-3-deoxy-6-phospho-D-gluconate. 6-Phospho-D-gluconate <=> 2-Dehydro-3-deoxy-6-phospho-D-gluconate + H2O (R02036, EC 4.2.1.12). Catalysed by phosphogluconate dehydratase: edd (N297_3305).
Step 4: 2-Dehydro-3-deoxy-6-phospho-D-gluconate <=> D-Glyceraldehyde 3-phosphate + Pyruvate (R05605, EC 4.1.2.14). Catalysed by 2-dehydro-3-deoxyphosphogluconate aldolase / (4S)-4-hydroxy-2-oxoglutarate aldolase: eda (N297_3240), eda (N297_3292).

Glycine cleavage system (module M00621, complete in this genome):
Step 1: Glycine + Lipoylprotein <=> [Protein]-S8-aminomethyldihydrolipoyllysine + CO2 (R03425, EC 1.4.4.2). Catalysed by glycine cleavage system P protein (glycine dehydrogenase): gcvP (N297_2518), gcvP (N297_5391).
Step 2: [Protein]-S8-aminomethyldihydrolipoyllysine + Tetrahydrofolate <=> Dihydrolipoylprotein + 5,10-Methylenetetrahydrofolate + Ammonia (R04125, EC 2.1.2.10). Catalysed by glycine cleavage system T protein (aminomethyltransferase): gcvT (N297_2515), gcvT (N297_5393).
Step 3: Dihydrolipoylprotein => Lipoylprotein. Dihydrolipoylprotein + NAD+ <=> Lipoylprotein + NADH + H+ (R03815, EC 1.8.1.4). Catalysed by dihydrolipoyl dehydrogenase: lpdA.
Step 4: From the substrate of step 2: Glycine + Tetrahydrofolate => Ammonia + 5,10-Methylenetetrahydrofolate. Glycine + Tetrahydrofolate + NAD+ <=> 5,10-Methylenetetrahydrofolate + Ammonia + CO2 + NADH + H+ (R01221, EC 1.4.1.27). Catalysed by glycine cleavage system P protein (glycine dehydrogenase): gcvP; dihydrolipoyl dehydrogenase: lpdA; glycine cleavage system T protein (aminomethyltransferase): gcvT; glycine cleavage system H protein: gcvH (N297_2519), N297_4962, gcvH (N297_5392).

Serine biosynthesis, glycerate-3P => serine (module M00020, complete in this genome):
Step 1: 3-Phospho-D-glycerate => 3-Phosphonooxypyruvate. 3-Phospho-D-glycerate + NAD+ <=> 3-Phosphonooxypyruvate + NADH + H+ (R01513, EC 1.1.1.95). Catalysed by D-3-phosphoglycerate dehydrogenase / 2-oxoglutarate reductase: N297_324.
Step 2: 3-Phosphonooxypyruvate => O-Phospho-L-serine. O-Phospho-L-serine + 2-Oxoglutarate <=> 3-Phosphonooxypyruvate + L-Glutamate (R04173, EC 2.6.1.52). Catalysed by phosphoserine aminotransferase: serC (N297_3278).
Step 3: O-Phospho-L-serine => L-Serine. O-Phospho-L-serine + H2O <=> L-Serine + Orthophosphate (R00582, EC 3.1.3.3). Catalysed by phosphoserine phosphatase: serB (N297_5132); phosphoserine / homoserine phosphotransferase: thrH (N297_1805).

Cysteine biosynthesis, serine => cysteine (module M00021, complete in this genome):
Step 1: L-Serine => O-Acetyl-L-serine. L-Serine + Acetyl-CoA <=> O-Acetyl-L-serine + CoA (R00586, EC 2.3.1.30). Catalysed by serine O-acetyltransferase: N297_2170, cysE (N297_3941).
Step 2: O-Acetyl-L-serine + Hydrogen sulfide => L-Cysteine. O-Acetyl-L-serine + Hydrogen sulfide <=> L-Cysteine + Acetate (R00897, EC 2.5.1.47). Catalysed by cysteine synthase: N297_1098, N297_2169.

Phosphate acetyltransferase-acetate kinase pathway, acetyl-CoA => acetate (module M00579, complete in this genome):
Step 1: Acetyl-CoA <=> Acetyl phosphate. Acetyl-CoA + Orthophosphate <=> CoA + Acetyl phosphate (R00230, EC 2.3.1.8). Catalysed by phosphate acetyltransferase: pta (N297_862).
Step 2: Acetyl phosphate <=> Acetate. ATP + Acetate <=> ADP + Acetyl phosphate (R00315, EC 2.7.2.1). Catalysed by acetate kinase: ackA (N297_863).

Reductive pentose phosphate cycle (Calvin cycle) (module M00165, partly present):
Step 1: CO2 + D-Ribulose 1,5-bisphosphate => 3-Phospho-D-glycerate. Reaction R00024. No gene is listed for this step.
Step 2: 3-Phospho-D-glycerate <=> 3-Phospho-D-glyceroyl phosphate. Reaction R01512 (pgk), as in step 3 of module M00002.
Step 3: 3-Phospho-D-glyceroyl phosphate <=> D-Glyceraldehyde 3-phosphate. Reaction R01061 (gap), as in step 2 of module M00002.
Step 4: D-Glyceraldehyde 3-phosphate <=> Glycerone phosphate. Reaction R01015 (tpiA), as in step 1 of module M00002.
Step 5: D-Glyceraldehyde 3-phosphate + Glycerone phosphate <=> D-Fructose 1,6-bisphosphate. D-Fructose 1,6-bisphosphate <=> Glycerone phosphate + D-Glyceraldehyde 3-phosphate (R01068, EC 4.1.2.13). Catalysed by fructose-bisphosphate aldolase, class II: fba (N297_568).
Step 6: D-Fructose 1,6-bisphosphate => D-Fructose 6-phosphate. D-Fructose 1,6-bisphosphate + H2O <=> D-Fructose 6-phosphate + Orthophosphate (R00762, EC 3.1.3.11). Catalysed by fructose-1,6-bisphosphatase I: N297_5283.
Step 7: D-Fructose 6-phosphate + D-Glyceraldehyde 3-phosphate <=> D-Erythrose 4-phosphate + D-Xylulose 5-phosphate. Reaction R01067 (tkt), as in step 1 of module M00007.
Step 8: D-Erythrose 4-phosphate + Glycerone phosphate => Sedoheptulose 1,7-bisphosphate. Sedoheptulose 1,7-bisphosphate <=> Glycerone phosphate + D-Erythrose 4-phosphate (R01829, EC 4.1.2.13). Catalysed by fructose-bisphosphate aldolase, class II: fba.
Step 9: From the product of step 7: D-Erythrose 4-phosphate + D-Fructose 6-phosphate <=> Sedoheptulose 7-phosphate + D-Glyceraldehyde 3-phosphate. Reaction R08575 (tal), as in step 2 of module M00007.
Step 10: From the product of step 8: Sedoheptulose 1,7-bisphosphate => Sedoheptulose 7-phosphate. Reaction R01845. No gene is listed for this step.
Step 11: Sedoheptulose 7-phosphate + D-Glyceraldehyde 3-phosphate <=> D-Ribose 5-phosphate + D-Xylulose 5-phosphate. Reaction R01641 (tkt), as in step 3 of module M00007.
Step 12: D-Ribose 5-phosphate <=> D-Ribulose 5-phosphate. Reaction R01056 (rpiA), as in step 5 of module M00007.
Step 13: From the product of step 11: D-Xylulose 5-phosphate <=> D-Ribulose 5-phosphate. Reaction R01529 (rpe), as in step 4 of module M00007.
Step 14: D-Ribulose 5-phosphate => D-Ribulose 1,5-bisphosphate. Reaction R01523. No gene is listed for this step.

Pentose phosphate pathway (Pentose phosphate cycle) (module M00004, partly present):
Step 1: beta-D-Glucose 6-phosphate => D-Glucono-1,5-lactone 6-phosphate. Reaction R02736 (zwf), as in step 1 of module M00008. Alternatively: beta-D-Glucose 6-phosphate + NAD+ <=> D-Glucono-1,5-lactone 6-phosphate + NADH + H+ (R10907, EC 1.1.1.363). Catalysed by glucose-6-phosphate 1-dehydrogenase: zwf.
Step 2: D-Glucono-1,5-lactone 6-phosphate => 6-Phospho-D-gluconate. Reaction R02035 (pgl, N297_4336), as in step 2 of module M00008.
Step 3: 6-Phospho-D-gluconate => D-Ribulose 5-phosphate. Reaction R01528 or R10221. No gene is listed for this step.
Step 4: D-Ribulose 5-phosphate <=> D-Xylulose 5-phosphate. Reaction R01529 (rpe), as in step 4 of module M00007.
Step 5: From the product of step 3: D-Ribulose 5-phosphate <=> D-Ribose 5-phosphate. Reaction R01056 (rpiA), as in step 5 of module M00007.
Step 6: D-Ribose 5-phosphate + D-Xylulose 5-phosphate <=> Sedoheptulose 7-phosphate + D-Glyceraldehyde 3-phosphate. Reaction R01641 (tkt), as in step 3 of module M00007.
Step 7: Sedoheptulose 7-phosphate + D-Glyceraldehyde 3-phosphate <=> D-Erythrose 4-phosphate + D-Fructose 6-phosphate. Reaction R08575 (tal), as in step 2 of module M00007.
Step 8: D-Erythrose 4-phosphate + D-Xylulose 5-phosphate <=> D-Fructose 6-phosphate + D-Glyceraldehyde 3-phosphate. Reaction R01067 (tkt), as in step 1 of module M00007.
Step 9: D-Fructose 6-phosphate <=> alpha-D-Glucose 6-phosphate. alpha-D-Glucose 6-phosphate <=> D-Fructose 6-phosphate (R13199, EC 5.3.1.9). Catalysed by glucose-6-phosphate isomerase: N297_4896.
Step 10: alpha-D-Glucose 6-phosphate <=> beta-D-Glucose 6-phosphate (R02739, EC 5.3.1.9). Catalysed by glucose-6-phosphate isomerase: N297_4896.

Formaldehyde assimilation, serine pathway (module M00346, partly present):
Step 1: Glycine => L-Serine. 5,10-Methylenetetrahydrofolate + Glycine + H2O <=> Tetrahydrofolate + L-Serine (R00945, EC 2.1.2.1). Catalysed by glycine hydroxymethyltransferase: N297_2517, glyA2 (N297_4754), N297_5601.
Step 2: L-Serine => Hydroxypyruvate. Reaction R00588. No gene is listed for this step.
Step 3: Hydroxypyruvate => D-Glycerate. D-Glycerate + NAD+ <=> Hydroxypyruvate + NADH + H+ (R01388, EC 1.1.1.29). Catalysed by glycerate dehydrogenase: N297_4779.
Step 4: D-Glycerate => 2-Phospho-D-glycerate. D-Glycerate + ATP <=> 2-Phospho-D-glycerate + ADP (R08572, EC 2.7.1.165). Catalysed by glycerate 2-kinase: N297_1541.
Step 5: 2-Phospho-D-glycerate <=> Phosphoenolpyruvate. Reaction R00658 (eno), as in step 5 of module M00002.
Step 6: Phosphoenolpyruvate => Oxaloacetate. Orthophosphate + Oxaloacetate <=> H2O + Phosphoenolpyruvate + CO2 (R00345, EC 4.1.1.31). Catalysed by phosphoenolpyruvate carboxylase: N297_3811.
Step 7: Oxaloacetate <=> (S)-Malate. Reaction R00342. No gene is listed for this step.
Step 8: (S)-Malate => L-Malyl-CoA. Reaction R01256. No gene is listed for this step.
Step 9: L-Malyl-CoA <=> Glyoxylate. Reaction R00473. No gene is listed for this step.
Step 10: Glyoxylate => Glycine. Reaction R00588. No gene is listed for this step.

Glyoxylate cycle (module M00012, partly present):
Step 1: Acetyl-CoA + Oxaloacetate <=> Citrate. Reaction R00351 (gltA, N297_822), as in step 1 of module M00009.
Step 2: Citrate => cis-Aconitate. Reaction R01325 (acnB, acnA), as in step 2 of module M00009.
Step 3: cis-Aconitate => Isocitrate. Reaction R01900 (acnB, acnA), as in step 2 of module M00009.
Step 4: Isocitrate => Glyoxylate. Isocitrate <=> Succinate + Glyoxylate (R00479, EC 4.1.3.1). Catalysed by isocitrate/methylisocitrate lyase: N297_2714.
Step 5: Acetyl-CoA + Glyoxylate <=> (S)-Malate. (S)-Malate + CoA <=> Acetyl-CoA + H2O + Glyoxylate (R00472, EC 2.3.3.9). Catalysed by malate synthase: glcB (N297_494).
Step 6: (S)-Malate <=> Oxaloacetate. Reaction R00342. No gene is listed for this step.

Further reactions:
- Acetyl-CoA => Malonyl-CoA. ATP + Acetyl-CoA + HCO3- <=> ADP + Orthophosphate + Malonyl-CoA (R00742, EC 6.4.1.2). Catalysed by acetyl-CoA carboxylase, biotin carboxylase subunit: accC (N297_5018), accC (N297_506); acetyl-CoA carboxylase carboxyl transferase subunit alpha: accA (N297_3763); acetyl-CoA carboxylase carboxyl transferase subunit beta: accD (N297_3221); acetyl-CoA carboxylase biotin carboxyl carrier protein: accB (N297_5017), N297_505.
- 3-Hydroxypropionyl-CoA => Propenoyl-CoA. 3-Hydroxypropionyl-CoA <=> Propenoyl-CoA + H2O (R03045, EC 4.2.1.17). Catalysed by 3-hydroxyacyl-CoA dehydrogenase / enoyl-CoA hydratase / 3-hydroxybutyryl-CoA epimerase: N297_1785; 3-hydroxyacyl-CoA dehydrogenase / enoyl-CoA hydratase / 3-hydroxybutyryl-CoA epimerase / enoyl-CoA isomerase: fadB (N297_3120).
- Crotonoyl-CoA <=> (S)-3-Hydroxybutanoyl-CoA. (S)-3-Hydroxybutanoyl-CoA <=> Crotonoyl-CoA + H2O (R03026, EC 4.2.1.17). Catalysed by 3-hydroxyacyl-CoA dehydrogenase / enoyl-CoA hydratase / 3-hydroxybutyryl-CoA epimerase: N297_1785; 3-hydroxyacyl-CoA dehydrogenase / enoyl-CoA hydratase / 3-hydroxybutyryl-CoA epimerase / enoyl-CoA isomerase: fadB.
- (S)-3-Hydroxybutanoyl-CoA <=> Acetoacetyl-CoA. (S)-3-Hydroxybutanoyl-CoA + NAD+ <=> Acetoacetyl-CoA + NADH + H+ (R01975, EC 1.1.1.35). Catalysed by 3-hydroxyacyl-CoA dehydrogenase / enoyl-CoA hydratase / 3-hydroxybutyryl-CoA epimerase: N297_1785; 3-hydroxyacyl-CoA dehydrogenase / enoyl-CoA hydratase / 3-hydroxybutyryl-CoA epimerase / enoyl-CoA isomerase: fadB.
- Acetoacetyl-CoA <=> Acetyl-CoA. 2 Acetyl-CoA <=> CoA + Acetoacetyl-CoA (R00238, EC 2.3.1.9). Catalysed by acetyl-CoA C-acetyltransferase: N297_1784, N297_2064, N297_2626, N297_4054, N297_4951.
- Pyruvate => Phosphoenolpyruvate. ATP + Pyruvate + H2O <=> AMP + Phosphoenolpyruvate + Orthophosphate (R00199, EC 2.7.9.2). Catalysed by pyruvate, water dikinase: ppsA (N297_1818).
- (R)-3-Hydroxybutanoyl-CoA <=> Crotonoyl-CoA. (R)-3-Hydroxybutanoyl-CoA <=> Crotonoyl-CoA + H2O (R03027, EC 4.2.1.55). Catalysed by 3-hydroxybutyryl-CoA dehydratase: N297_3418.
- Pyruvate => Oxaloacetate. ATP + Pyruvate + HCO3- <=> ADP + Orthophosphate + Oxaloacetate (R00344, EC 6.4.1.1). Catalysed by pyruvate carboxylase subunit A: accC (N297_5622); pyruvate carboxylase subunit B: oadA (N297_5621).
- alpha-D-Glucose => alpha-D-Glucose 6-phosphate. ATP + alpha-D-Glucose <=> ADP + alpha-D-Glucose 6-phosphate (R01786, EC 2.7.1.2). Catalysed by glucokinase: glk (N297_3304).
- Hydrogen peroxide => Oxygen. 2 Hydrogen peroxide <=> Oxygen + 2 H2O (R00009, EC 1.11.1.6). Catalysed by catalase: catB (N297_2216), katA (N297_4368), katB (N297_4765).
- (S)-Malate <=> Pyruvate. (S)-Malate + NAD+ <=> Pyruvate + CO2 + NADH + H+ (R00214, EC 1.1.1.38). Catalysed by malate dehydrogenase (oxaloacetate-decarboxylating): N297_3594.
- Acetate => Acetyl-CoA. ATP + Acetate + CoA <=> AMP + Diphosphate + Acetyl-CoA (R00235, EC 6.2.1.1). Catalysed by acetyl-CoA synthetase: N297_2628, acs (N297_4897), acs (N297_915).
- 10-Formyltetrahydrofolate => 5,10-Methenyltetrahydrofolate. 5,10-Methenyltetrahydrofolate + H2O <=> 10-Formyltetrahydrofolate + H+ (R01655, EC 3.5.4.9). Catalysed by methylenetetrahydrofolate dehydrogenase (NADP+) / methenyltetrahydrofolate cyclohydrolase: N297_1844.
- 5,10-Methenyltetrahydrofolate => 5,10-Methylenetetrahydrofolate. 5,10-Methylenetetrahydrofolate + NADP+ <=> 5,10-Methenyltetrahydrofolate + NADPH (R01220, EC 1.5.1.5). Catalysed by methylenetetrahydrofolate dehydrogenase (NADP+) / methenyltetrahydrofolate cyclohydrolase: N297_1844.
- 5,10-Methylenetetrahydrofolate => 5-Methyltetrahydrofolate. 5-Methyltetrahydrofolate + NAD+ <=> 5,10-Methylenetetrahydrofolate + NADH + H+ (R07168, EC 1.5.1.54). Catalysed by methylenetetrahydrofolate reductase (NADH): metF (N297_441).
- Propanoyl-CoA => Propenoyl-CoA. Electron-transferring flavoprotein + Propanoyl-CoA <=> Reduced electron-transferring flavoprotein + Propenoyl-CoA (R04432, EC 1.3.8.1). Catalysed by butyryl-CoA dehydrogenase: N297_2625.
- 3-Oxopropanoate => Acetyl-CoA. 3-Oxopropanoate + CoA + NAD+ <=> Acetyl-CoA + CO2 + NADH + H+ (R00705, EC 1.2.1.18, 1.2.1.27). Catalysed by malonate-semialdehyde dehydrogenase (acetylating) / methylmalonate-semialdehyde dehydrogenase: mmsA (N297_136), mmsA (N297_3694), mmsA (N297_772).
- 3-Oxopropanoate => Acetyl-CoA. 3-Oxopropanoate + CoA + NADP+ <=> Acetyl-CoA + CO2 + NADPH + H+ (R00706, EC 1.2.1.18). Catalysed by malonate-semialdehyde dehydrogenase (acetylating) / methylmalonate-semialdehyde dehydrogenase: mmsA.
- Oxaloacetate => Phosphoenolpyruvate. ATP + Oxaloacetate <=> ADP + Phosphoenolpyruvate + CO2 (R00341, EC 4.1.1.49). Catalysed by phosphoenolpyruvate carboxykinase (ATP): pckA (N297_5370).
- (S)-Malate <=> Pyruvate + CO2. (S)-Malate + NADP+ <=> Pyruvate + CO2 + NADPH + H+ (R00216, EC 1.1.1.40). Catalysed by malate dehydrogenase (oxaloacetate-decarboxylating)(NADP+): N297_5219.
- D-Ribose 5-phosphate <=> 5-Phospho-alpha-D-ribose 1-diphosphate. ATP + D-Ribose 5-phosphate <=> AMP + 5-Phospho-alpha-D-ribose 1-diphosphate (R01049, EC 2.7.6.1). Catalysed by ribose-phosphate pyrophosphokinase: prs (N297_4826).
- Pyruvate => Acetyl-CoA. Pyruvate + CoA + NAD+ <=> Acetyl-CoA + CO2 + NADH + H+ (R00209, EC 1.2.1.104). Catalysed by pyruvate dehydrogenase E1 component: aceE (N297_5188); dihydrolipoyl dehydrogenase: lpdA; pyruvate dehydrogenase E2 component (dihydrolipoyllysine-residue acetyltransferase): acoC (N297_4284), aceF (N297_5189).
- Crotonoyl-CoA => Butanoyl-CoA. Butanoyl-CoA + NAD+ <=> Crotonoyl-CoA + NADH + H+ (R01171, EC 1.3.1.44). Catalysed by enoyl-[acyl-carrier protein] reductase / trans-2-enoyl-CoA reductase (NAD+): N297_3055.
- Butanoyl-CoA => Crotonoyl-CoA. Butanoyl-CoA + FAD <=> FADH2 + Crotonoyl-CoA (R01175, EC 1.3.8.1). Catalysed by butyryl-CoA dehydrogenase: N297_2625.
- (S)-3-Hydroxybutanoyl-CoA <=> Acetoacetyl-CoA. (S)-3-Hydroxybutanoyl-CoA + NADP+ <=> Acetoacetyl-CoA + NADPH + H+ (R01976, EC 1.1.1.157). Catalysed by 3-hydroxybutyryl-CoA dehydrogenase: N297_1673, N297_3714.
- D-Glyceraldehyde 3-phosphate => 3-Phospho-D-glycerate. D-Glyceraldehyde 3-phosphate + NADP+ + H2O <=> 3-Phospho-D-glycerate + NADPH + H+ (R01058, EC 1.2.1.9). Catalysed by glyceraldehyde-3-phosphate dehydrogenase (NADP+): N297_2397.
- 2-Oxoglutarate => Succinyl-CoA. 2-Oxoglutarate + CoA + NAD+ <=> Succinyl-CoA + CO2 + NADH + H+ (R08549, EC 1.2.1.105). Catalysed by 2-oxoglutarate dehydrogenase E1 component: sucA; dihydrolipoyl dehydrogenase: lpdA; 2-oxoglutarate dehydrogenase E2 component (dihydrolipoamide succinyltransferase): sucB.
- alpha-D-Glucose 6-phosphate <=> beta-D-Fructose 6-phosphate (R02740, EC 5.3.1.9). Catalysed by glucose-6-phosphate isomerase: N297_4896.
- L-Serine => Ammonia + Pyruvate. L-Serine <=> Pyruvate + Ammonia (R00220, EC 4.3.1.17, 4.3.1.19). Catalysed by L-serine dehydratase: N297_2516, N297_5564; threonine dehydratase: ilvA (N297_1366), ilvA (N297_339), N297_878.
- Ammonia => Carbamoyl phosphate. ATP + Ammonia + HCO3- <=> ADP + Carbamoyl phosphate + H2O (R00150, EC 2.7.2.2). Catalysed by carbamate kinase: arcC (N297_5350).
- Formate => CO2. Formate + NAD+ <=> H+ + CO2 + NADH (R00519, EC 1.17.1.9). Catalysed by formate dehydrogenase major subunit: N297_4979, N297_4980; formate dehydrogenase iron-sulfur subunit: fdxH (N297_4978); formate dehydrogenase subunit gamma: N297_4977.
- D-Gluconic acid => 6-Phospho-D-gluconate. ATP + D-Gluconic acid <=> ADP + 6-Phospho-D-gluconate (R01737, EC 2.7.1.12). Catalysed by gluconokinase: N297_2394.
- Formaldehyde => Formate. S-Formylglutathione + H2O <=> Formate + Glutathione (R00527, EC 3.1.2.12). Catalysed by S-formylglutathione hydrolase: fghA (N297_3752).
- Formaldehyde => Formate. Formaldehyde + NAD+ + H2O <=> Formate + NADH + H+ (R00604, EC 1.2.1.46). Catalysed by glutathione-independent formaldehyde dehydrogenase: fdhA (N297_5607).
- Formaldehyde => Formate. S-(Hydroxymethyl)glutathione + NAD+ <=> S-Formylglutathione + NADH + H+ (R06983, EC 1.1.1.284). Catalysed by S-(hydroxymethyl)glutathione dehydrogenase / alcohol dehydrogenase: N297_3753.

Modules complete in this genome:
- Serine biosynthesis, glycerate-3P => serine (M00020)
- Cysteine biosynthesis, serine => cysteine (M00021)
- Citrate cycle, first carbon oxidation, oxaloacetate => 2-oxoglutarate (M00010)
- Citrate cycle, second carbon oxidation, 2-oxoglutarate => oxaloacetate (M00011)
- Glycolysis, core module involving three-carbon compounds (M00002)
- PRPP biosynthesis, ribose-5P => PRPP (M00005)
- Pentose phosphate pathway, non-oxidative phase, fructose-6P => ribose-5P (M00007)
- Entner-Doudoroff pathway, glucose-6P => glyceraldehyde-3P + pyruvate (M00008)
- Citrate cycle (TCA cycle, Krebs cycle) (M00009)
- Glycine cleavage system (M00621)
- Phosphate acetyltransferase-acetate kinase pathway, acetyl-CoA => acetate (M00579)
- Pyruvate oxidation, pyruvate => acetyl-CoA (M00307)
- Methylcitrate cycle (M00982)
